A KEGG organism pathway
Organism: Flavihumibacter fluvii (Prokaryotes > Bacteria > Bacteroidota > Flavihumibacter) (part 5 of 7)
Projected from a reference pathway through KEGG orthologs, so not all of it need apply to this organism.

[Further reactions]
- (Gal)1 (GlcNAc)2 (S)1 <=> (Gal)1 (GlcNAc)1 (S)1. G13074 + H2O <=> G01391 + N-Acetyl-D-glucosamine (R07809, EC 3.2.1.52). Catalysed by hexosaminidase: KJS93_05280, KJS93_05450, KJS93_07380, KJS93_09775, KJS93_12290, KJS93_18135, KJS93_18375, KJS93_18750.
- (Gal)1 (GlcNAc)2 (S)2 <=> (Gal)1 (GlcNAc)1 (S)1. G13073 + H2O <=> G01391 + N-Acetyl-D-glucosamine 6-sulfate (R07810, EC 3.2.1.52). Catalysed by hexosaminidase: KJS93_05280, KJS93_05450, KJS93_07380, KJS93_09775, KJS93_12290, KJS93_18135, KJS93_18375, KJS93_18750.
- 7,8-Dihydroneopterin 3'-triphosphate <=> 6-Pyruvoyltetrahydropterin. 7,8-Dihydroneopterin 3'-triphosphate <=> 6-Pyruvoyltetrahydropterin + Triphosphate (R04286, EC 4.2.3.12). Catalysed by 6-pyruvoyltetrahydropterin/6-carboxytetrahydropterin synthase: KJS93_01585, queD.
- L-Tyrosine <=> Tyramine. L-Tyrosine <=> Tyramine + CO2 (R00736, EC 4.1.1.28). Catalysed by aromatic-L-amino-acid/L-tryptophan decarboxylase: KJS93_12360.
- Ammonia <=> L-Glutamine. ATP + L-Glutamate + Ammonia <=> ADP + Orthophosphate + L-Glutamine (R00253, EC 6.3.1.2). Catalysed by glutamine synthetase: KJS93_09560, KJS93_11485.
- N-Acetylornithine <=> L-Ornithine. N-Acetylornithine + H2O <=> Acetate + L-Ornithine (R00669, EC 3.5.1.16). Catalysed by acetylornithine deacetylase: KJS93_03065.
- 3-(4-Hydroxyphenyl)pyruvate <=> Homogentisate. 3-(4-Hydroxyphenyl)pyruvate + Oxygen <=> Homogentisate + CO2 (R02521, EC 1.13.11.27). Catalysed by 4-hydroxyphenylpyruvate dioxygenase: hppD (KJS93_08415).
- Homogentisate <=> 4-Maleylacetoacetate. Homogentisate + Oxygen <=> 4-Maleylacetoacetate (R02519, EC 1.13.11.5). Catalysed by homogentisate 1,2-dioxygenase: KJS93_04790.
- 3-Oxopropanoate <=> Acetyl-CoA. 3-Oxopropanoate + CoA + NAD+ <=> Acetyl-CoA + CO2 + NADH + H+ (R00705, EC 1.2.1.18, 1.2.1.27). Catalysed by malonate-semialdehyde dehydrogenase (acetylating) / methylmalonate-semialdehyde dehydrogenase: KJS93_20265.
- 3-Oxopropanoate <=> Acetyl-CoA. 3-Oxopropanoate + CoA + NADP+ <=> Acetyl-CoA + CO2 + NADPH + H+ (R00706, EC 1.2.1.18). Catalysed by malonate-semialdehyde dehydrogenase (acetylating) / methylmalonate-semialdehyde dehydrogenase: KJS93_20265.
- L-Ribulose 5-phosphate <=> D-Xylulose 5-phosphate (R05850, EC 5.1.3.4). Catalysed by L-ribulose-5-phosphate 4-epimerase: KJS93_17615.
- dTDP-3-amino-2,3,6-trideoxy-4-keto-D-glucose <=> dTDP-3-N,N-dimethylamino-2,3,6-trideoxy-4-keto-D-glucose. 2 S-Adenosyl-L-methionine + dTDP-3-amino-2,3,6-trideoxy-4-keto-D-glucose <=> 2 S-Adenosyl-L-homocysteine + dTDP-3-N,N-dimethylamino-2,3,6-trideoxy-4-keto-D-glucose (R11045, EC 2.1.1.-). Catalysed by dTDP-3-amino-2,3,6-trideoxy-4-keto-D-glucose/dTDP-3-amino-3,4,6-trideoxy-alpha-D-glucopyranose N,N-dimethyltransferase: KJS93_20305.
- GTP <=> (8S)-3',8-Cyclo-7,8-dihydroguanosine 5'-triphosphate. GTP + S-Adenosyl-L-methionine + Reduced acceptor <=> (8S)-3',8-Cyclo-7,8-dihydroguanosine 5'-triphosphate + 5'-Deoxyadenosine + L-Methionine + Acceptor (R09394, EC 4.1.99.22). Catalysed by GTP 3',8-cyclase: moaA (KJS93_00225).
- Precursor Z <=> Molybdopterin. Precursor Z + 2 Thiocarboxy-[sulfur-carrier protein] <=> Molybdopterin + 2 Sulfur-carrier protein (R09395, EC 2.8.1.12). Catalysed by molybdopterin synthase catalytic subunit: KJS93_00195.
- Adenylated molybdopterin <=> Molybdoenzyme molybdenum cofactor. Adenylated molybdopterin + Molybdate <=> Molybdoenzyme molybdenum cofactor + AMP + H2O (R09735, EC 2.10.1.1). Catalysed by molybdopterin molybdotransferase: KJS93_00215.
- 3-Aminopropanal <=> beta-Alanine. 3-Aminopropanal + NAD+ + H2O <=> beta-Alanine + NADH + H+ (R00904, EC 1.2.1.3). Catalysed by aldehyde dehydrogenase (NAD+): KJS93_19515.
- 8-Amino-7-(carboxyamino)nonanoate <=> Dethiobiotin. 8-Amino-7-(carboxyamino)nonanoate + ATP <=> Dethiobiotin + ADP + Orthophosphate (R12934, EC 6.3.3.3). Catalysed by dethiobiotin synthetase: bioD.
- L-Glutamate + L-Cysteine <=> gamma-L-Glutamyl-L-cysteine. ATP + L-Glutamate + L-Cysteine <=> ADP + Orthophosphate + gamma-L-Glutamyl-L-cysteine (R00894, EC 6.3.2.2). Catalysed by glutamate---cysteine ligase / carboxylate-amine ligase: KJS93_04095.
- 1D-myo-Inositol 3-phosphate <=> myo-Inositol. 1D-myo-Inositol 3-phosphate + H2O <=> myo-Inositol + Orthophosphate (R01187, EC 3.1.3.25). Catalysed by myo-inositol-1(or 4)-monophosphatase: KJS93_02490, KJS93_16375.
- D-Ribulose 5-phosphate + Formaldehyde <=> D-arabino-Hex-3-ulose 6-phosphate (R05338, EC 4.1.2.43). Catalysed by 3-hexulose-6-phosphate synthase: KJS93_07410.
- 5-Hydroxy-L-tryptophan <=> Serotonin. 5-Hydroxy-L-tryptophan <=> Serotonin + CO2 (R02701, EC 4.1.1.28). Catalysed by aromatic-L-amino-acid/L-tryptophan decarboxylase: KJS93_12360.
- 3,4-Dihydroxy-L-phenylalanine <=> Dopamine. 3,4-Dihydroxy-L-phenylalanine <=> Dopamine + CO2 (R02080, EC 4.1.1.28). Catalysed by aromatic-L-amino-acid/L-tryptophan decarboxylase: KJS93_12360.
- (S)-Malate <=> Pyruvate + CO2. (S)-Malate + NADP+ <=> Pyruvate + CO2 + NADPH + H+ (R00216, EC 1.1.1.40). Catalysed by malate dehydrogenase (oxaloacetate-decarboxylating)(NADP+): KJS93_00645.
- 1-Acyl-sn-glycerol 3-phosphate <=> Phosphatidate. Phosphatidate + CoA <=> 1-Acyl-sn-glycerol 3-phosphate + Acyl-CoA (R02241, EC 2.3.1.51). Catalysed by 1-acyl-sn-glycerol-3-phosphate acyltransferase: KJS93_05665, KJS93_07135.
- dTDP-3-amino-3,4,6-trideoxy-D-glucose <=> dTDP-D-desosamine. dTDP-3-amino-3,4,6-trideoxy-D-glucose + 2 S-Adenosyl-L-methionine <=> dTDP-D-desosamine + 2 S-Adenosyl-L-homocysteine (R06427, EC 2.1.1.234). Catalysed by dTDP-3-amino-2,3,6-trideoxy-4-keto-D-glucose/dTDP-3-amino-3,4,6-trideoxy-alpha-D-glucopyranose N,N-dimethyltransferase: KJS93_20305.
- UDP-N-acetyl-D-galactosamine <=> UDP-N-acetyl-D-galactosaminuronic acid. UDP-N-acetyl-D-galactosamine + 2 NAD+ + H2O <=> UDP-N-acetyl-D-galactosaminuronic acid + 2 NADH + 2 H+ (R06894, EC 1.1.1.-). Catalysed by UDP-N-acetyl-D-glucosamine/UDP-N-acetyl-D-galactosamine dehydrogenase: KJS93_10805.
- Canthaxanthin <=> Phoenicoxanthin. Canthaxanthin + 2 Reduced ferredoxin + H+ + Oxygen <=> Phoenicoxanthin + 2 Oxidized ferredoxin + H2O (R07568, EC 1.14.15.24). Catalysed by beta-carotene 3-hydroxylase: KJS93_20220.
- Phoenicoxanthin <=> Astaxanthin. Phoenicoxanthin + 2 Reduced ferredoxin + H+ + Oxygen <=> Astaxanthin + 2 Oxidized ferredoxin + H2O (R07572, EC 1.14.15.24). Catalysed by beta-carotene 3-hydroxylase: KJS93_20220.
- 1,6-Anhydro-N-acetyl-beta-muramate <=> N-Acetylmuramic acid 6-phosphate. ATP + 1,6-Anhydro-N-acetyl-beta-muramate + H2O <=> ADP + N-Acetylmuramic acid 6-phosphate (R12755, EC 2.7.1.170). Catalysed by anhydro-N-acetylmuramic acid kinase: KJS93_13100.
- alpha-D-Glucose 6-phosphate <=> D-Glucose 1-phosphate. D-Glucose 1-phosphate <=> alpha-D-Glucose 6-phosphate (R00959, EC 5.4.2.2). Catalysed by phosphoglucomutase: KJS93_06240.
- L-Ornithine <=> D-Ornithine (R00672, EC 5.1.1.10). Catalysed by amino-acid racemase: KJS93_17975.
- L-Arogenate <=> L-Phenylalanine. L-Arogenate <=> L-Phenylalanine + H2O + CO2 (R00691, EC 4.2.1.51). Catalysed by prephenate dehydratase: KJS93_03955.
- L-Glutamate 5-semialdehyde <=> L-Glutamate. L-Glutamate 5-semialdehyde + NADP+ + H2O <=> L-Glutamate + NADPH + H+ (R13148, EC 1.2.1.88). Catalysed by 1-pyrroline-5-carboxylate dehydrogenase: pruA (KJS93_08765).
- Thiosulfate <=> Tetrathionate. 2 Thiosulfate + 2 Ferricytochrome c <=> Tetrathionate + 2 Ferrocytochrome c (R00029, EC 1.8.2.2). Catalysed by thiosulfate dehydrogenase: KJS93_02325, KJS93_07000.
- UDP-N-acetyl-alpha-D-glucosamine <=> UDP-N-acetyl-D-mannosamine (R00420, EC 5.1.3.14). Catalysed by UDP-N-acetylglucosamine 2-epimerase (non-hydrolysing): wecB (KJS93_08875).
- Hexadecanoic acid <=> Palmitoyl-CoA. ATP + Hexadecanoic acid + CoA <=> AMP + Palmitoyl-CoA + Diphosphate (R01280, EC 6.2.1.3). Catalysed by long-chain-fatty-acid---CoA ligase: KJS93_10390, KJS93_12685, KJS93_14410.
- Ubiquinone + NADH + H+ => Ubiquinol + NAD+. Ubiquinone + NADH + H+ + 4 H+ <=> Ubiquinol + NAD+ + 4 H+ (R11945, EC 7.1.1.2). Catalysed by NADH-quinone oxidoreductase subunit A: KJS93_11925, KJS93_19035; NADH-quinone oxidoreductase subunit B: KJS93_11920; NADH-quinone oxidoreductase subunit C: KJS93_11915, KJS93_19045; NADH-quinone oxidoreductase subunit D: KJS93_11910, KJS93_19050; NADH-quinone oxidoreductase subunit E: nuoE (KJS93_11905); NADH-quinone oxidoreductase subunit F: nuoF (KJS93_11900); NADH-quinone oxidoreductase subunit G: KJS93_11890; NADH-quinone oxidoreductase subunit H: nuoH (KJS93_11885), nuoH (KJS93_19055); NADH-quinone oxidoreductase subunit I: nuoI (KJS93_11880), KJS93_19060; NADH-quinone oxidoreductase subunit J: KJS93_11875, KJS93_19065; NADH-quinone oxidoreductase subunit K: nuoK (KJS93_11870), nuoK (KJS93_19070); NADH-quinone oxidoreductase subunit L: nuoL (KJS93_11865), nuoL (KJS93_19075); NADH-quinone oxidoreductase subunit M: KJS93_11860, KJS93_19080; NADH-quinone oxidoreductase subunit N: KJS93_11855, KJS93_19085.
- D-Ribose 5-phosphate <=> 5-Phospho-alpha-D-ribose 1-diphosphate. ATP + D-Ribose 5-phosphate <=> AMP + 5-Phospho-alpha-D-ribose 1-diphosphate (R01049, EC 2.7.6.1). Catalysed by ribose-phosphate pyrophosphokinase: KJS93_01730.
- 2-Oxoadipate <=> Glutaryl-CoA. 2-Oxoadipate + CoA + NAD+ <=> Glutaryl-CoA + CO2 + NADH + H+ (R01933, EC 1.2.1.-). Catalysed by dihydrolipoyl dehydrogenase: lpdA; 2-oxoglutarate dehydrogenase E2 component (dihydrolipoamide succinyltransferase): KJS93_09160, odhB.
- Malonyl-[acyl-carrier protein] + Hexadecanoyl-[acp] <=> 3-Oxostearoyl-[acp]. Hexadecanoyl-[acp] + Malonyl-[acyl-carrier protein] <=> 3-Oxostearoyl-[acp] + Acyl-carrier protein + CO2 (R07762, EC 2.3.1.179, 2.3.1.41). Catalysed by 3-oxoacyl-[acyl-carrier-protein] synthase I: KJS93_10640, KJS93_15390, KJS93_15415, KJS93_15445; 3-oxoacyl-[acyl-carrier-protein] synthase II: fabF.
- 3-Oxostearoyl-[acp] <=> (3R)-3-Hydroxyoctadecanoyl-[acyl-carrier protein]. 3-Oxostearoyl-[acp] + NADPH + H+ <=> (3R)-3-Hydroxyoctadecanoyl-[acyl-carrier protein] + NADP+ (R07763, EC 1.1.1.100). Catalysed by 3-oxoacyl-[acyl-carrier protein] reductase: KJS93_01330, fabG, KJS93_17905, KJS93_20350.
- (3R)-3-Hydroxyoctadecanoyl-[acyl-carrier protein] <=> (2E)-Octadecenoyl-[acp]. (3R)-3-Hydroxyoctadecanoyl-[acyl-carrier protein] <=> (2E)-Octadecenoyl-[acp] + H2O (R07764, EC 2.3.1.-, 4.2.1.-). Catalysed by 3-hydroxyacyl-[acyl-carrier-protein] dehydratase: KJS93_15365.
- (2E)-Octadecenoyl-[acp] <=> Octadecanoyl-[acyl-carrier protein]. (2E)-Octadecenoyl-[acp] + NADH + H+ <=> Octadecanoyl-[acyl-carrier protein] + NAD+ (R07765, EC 1.3.1.9). Catalysed by enoyl-[acyl-carrier protein] reductase I: KJS93_11230; enoyl-[acyl-carrier protein] reductase II: KJS93_21645.
- Retinol <=> Retinal. Retinol + NAD+ <=> Retinal + NADH + H+ (R02124, EC 1.1.1.1). Catalysed by alcohol dehydrogenase: KJS93_14680.
- Links beta-Carotene and Zeaxanthin. beta-Carotene + 4 Reduced ferredoxin + 2 H+ + 2 Oxygen <=> Zeaxanthin + 4 Oxidized ferredoxin + 2 H2O (R09747, EC 1.14.15.24). Catalysed by beta-carotene 3-hydroxylase: KJS93_20220.
- CoA <=> Acyl-carrier protein. CoA + Apo-[acyl-carrier protein] <=> Adenosine 3',5'-bisphosphate + Acyl-carrier protein (R01625, EC 2.7.8.7). Catalysed by holo-[acyl-carrier protein] synthase: KJS93_15465.
- Acyl-carrier protein <=> Pantetheine 4'-phosphate. Acyl-carrier protein + H2O <=> Pantetheine 4'-phosphate + Apo-[acyl-carrier protein] (R01623, EC 3.1.4.14). Catalysed by acyl carrier protein phosphodiesterase: KJS93_17325.
- Acetoacetyl-CoA <=> Acetoacetate. Succinyl-CoA + Acetoacetate <=> Succinate + Acetoacetyl-CoA (R00410, EC 2.8.3.5). Catalysed by 3-oxoacid CoA-transferase subunit A: KJS93_00970; 3-oxoacid CoA-transferase subunit B: KJS93_00980.
- Acetoacetyl-CoA <=> (S)-3-Hydroxybutanoyl-CoA. (S)-3-Hydroxybutanoyl-CoA + NADP+ <=> Acetoacetyl-CoA + NADPH + H+ (R01976, EC 1.1.1.157). Catalysed by 3-hydroxybutyryl-CoA dehydrogenase: KJS93_01305, KJS93_09850, KJS93_19550.
- 3-Oxopropanoate <=> beta-Alanine. beta-Alanine + 2-Oxoglutarate <=> 3-Oxopropanoate + L-Glutamate (R00908, EC 2.6.1.19, 2.6.1.55). Catalysed by 4-aminobutyrate aminotransferase / (S)-3-amino-2-methylpropionate transaminase / 5-aminovalerate transaminase: KJS93_15260, KJS93_15280; taurine---2-oxoglutarate transaminase: KJS93_10445.
- Propanoyl-CoA <=> 2-Methylacetoacetyl-CoA. Propanoyl-CoA + Acetyl-CoA <=> CoA + 2-Methylacetoacetyl-CoA (R00927, EC 2.3.1.16). Catalysed by acetyl-CoA acyltransferase: KJS93_21105.
- 2,5-Dichloro-4-oxohex-2-enedioate <=> 2,5-Dichloro-carboxymethylenebut-2-en-4-olide. 2,5-Dichloro-carboxymethylenebut-2-en-4-olide + H2O <=> 2,5-Dichloro-4-oxohex-2-enedioate (R06835, EC 3.1.1.45). Catalysed by carboxymethylenebutenolidase: KJS93_09530, KJS93_09655.
- L-Glutamate <=> L-Glutamine. L-Glutamine + H2O <=> L-Glutamate + Ammonia (R00256, EC 3.5.1.2, 6.3.5.5). Catalysed by glutaminase: glsA (KJS93_07065); carbamoyl-phosphate synthase large subunit: carB; carbamoyl-phosphate synthase small subunit: carA; phosphoribosylformylglycinamidine synthase subunit PurQ / glutaminase: purQ.
- 2-Oxoglutaramate <=> 2-Oxoglutarate. 2-Oxoglutaramate + H2O <=> 2-Oxoglutarate + Ammonia (R00269, EC 3.5.1.3). Catalysed by omega-amidase: KJS93_16395.
- L-Glutamate <=> D-Glutamate (R00260, EC 5.1.1.3). Catalysed by glutamate racemase: murI (KJS93_19475).
- 2-Oxoglutarate <=> L-Glutamate. 2 L-Glutamate + NADP+ <=> L-Glutamine + 2-Oxoglutarate + NADPH + H+ (R00114, EC 1.4.1.13). Catalysed by glutamate synthase (NADPH) large chain: gltB; glutamate synthase (NADPH) small chain: KJS93_10535.
- L-Glutamate <=> (S)-1-Pyrroline-5-carboxylate. (S)-1-Pyrroline-5-carboxylate + NAD+ + 2 H2O <=> L-Glutamate + NADH + H+ (R00707, EC 1.2.1.88). Catalysed by 1-pyrroline-5-carboxylate dehydrogenase: pruA.
- 2-Oxoglutarate <=> L-Glutamate. L-Glutamate + NAD+ + H2O <=> 2-Oxoglutarate + Ammonia + NADH + H+ (R00243, EC 1.4.1.3). Catalysed by glutamate dehydrogenase (NAD(P)+): KJS93_10855.
- (4R)-4-Hydroxy-2-oxoglutarate <=> L-erythro-4-Hydroxyglutamate. L-erythro-4-Hydroxyglutamate + 2-Oxoglutarate <=> (4R)-4-Hydroxy-2-oxoglutarate + L-Glutamate (R05052, EC 2.6.1.1). Catalysed by aspartate aminotransferase: KJS93_01885, KJS93_09000, KJS93_17545.
- L-erythro-4-Hydroxyglutamate <=> L-1-Pyrroline-3-hydroxy-5-carboxylate. L-1-Pyrroline-3-hydroxy-5-carboxylate + NAD+ + 2 H2O <=> L-erythro-4-Hydroxyglutamate + NADH + H+ (R04444, EC 1.2.1.88). Catalysed by 1-pyrroline-5-carboxylate dehydrogenase: pruA.
- L-erythro-4-Hydroxyglutamate <=> L-1-Pyrroline-3-hydroxy-5-carboxylate. L-1-Pyrroline-3-hydroxy-5-carboxylate + NADP+ + 2 H2O <=> L-erythro-4-Hydroxyglutamate + NADPH + H+ (R04445, EC 1.2.1.88). Catalysed by 1-pyrroline-5-carboxylate dehydrogenase: pruA.
- L-erythro-4-Hydroxyglutamate <=> L-4-Hydroxyglutamate semialdehyde. L-erythro-4-Hydroxyglutamate + NADH + H+ <=> L-4-Hydroxyglutamate semialdehyde + NAD+ + H2O (R05051, EC 1.2.1.88). Catalysed by 1-pyrroline-5-carboxylate dehydrogenase: pruA.
- (4R)-4-Hydroxy-2-oxoglutarate <=> L-erythro-4-Hydroxyglutamate. D-Aspartate + (4R)-4-Hydroxy-2-oxoglutarate <=> Oxaloacetate + L-erythro-4-Hydroxyglutamate (R05053, EC 2.6.1.21). Catalysed by D-alanine transaminase: KJS93_08000.
- Hydroxypyruvate <=> 2-Hydroxy-3-oxopropanoate (R01394, EC 5.3.1.22). Catalysed by hydroxypyruvate isomerase: KJS93_07615, KJS93_09390.
- Glycine <=> L-2-Amino-3-oxobutanoic acid. Acetyl-CoA + Glycine <=> CoA + L-2-Amino-3-oxobutanoic acid (R00371, EC 2.3.1.29). Catalysed by glycine C-acetyltransferase: KJS93_01495, kbl (KJS93_19780).
- Glycine <=> L-Threonine. L-Threonine <=> Glycine + Acetaldehyde (R00751, EC 4.1.2.48). Catalysed by threonine aldolase: ltaE (KJS93_05950).
- Pyruvate <=> (S)-Lactate. (S)-Lactate + 2 Ferricytochrome c <=> Pyruvate + 2 Ferrocytochrome c + 2 H+ (R00196, EC 1.1.2.3). Catalysed by L-lactate dehydrogenase (cytochrome): KJS93_18025.
- Acetate <=> Acetyl adenylate. ATP + Acetate <=> Diphosphate + Acetyl adenylate (R00316, EC 6.2.1.1). Catalysed by acetyl-CoA synthetase: acsA, acs.
- Acetyl adenylate <=> Acetyl-CoA. Acetyl adenylate + CoA <=> AMP + Acetyl-CoA (R00236, EC 6.2.1.1). Catalysed by acetyl-CoA synthetase: acsA, acs.
- Acetaldehyde <=> Acetate. Acetaldehyde + NAD+ + H2O <=> Acetate + NADH + H+ (R00710, EC 1.2.1.3). Catalysed by aldehyde dehydrogenase (NAD+): KJS93_19515.
- Acetaldehyde <=> Acetate. Acetaldehyde + NADP+ + H2O <=> Acetate + NADPH + H+ (R00711, EC 1.2.1.-). Catalysed by aldehyde dehydrogenase: KJS93_19935.
- Phosphonoacetaldehyde <=> Phosphonoacetate. Phosphonoacetaldehyde + NAD+ + H2O <=> Phosphonoacetate + NADH + H+ (R04251, EC 1.2.1.-). Catalysed by phosphonoacetaldehyde dehydrogenase: phnY (KJS93_18190).
- Phosphonoacetate <=> Acetate. Phosphonoacetate + H2O <=> Acetate + Orthophosphate (R00318, EC 3.11.1.2). Catalysed by phosphonoacetate hydrolase: phnA (KJS93_18185).
- alpha-D-Ribose 1,2-cyclic phosphate 5-phosphate <=> D-Ribose 1,5-bisphosphate. alpha-D-Ribose 1,2-cyclic phosphate 5-phosphate + H2O <=> D-Ribose 1,5-bisphosphate (R10205, EC 3.1.4.55). Catalysed by phosphoribosyl 1,2-cyclic phosphate phosphodiesterase: KJS93_20955.
- Pyruvate <=> (R)-Lactate. (R)-Lactate + Acceptor <=> Pyruvate + Reduced acceptor (R00297, EC 1.1.99.6). Catalysed by D-lactate dehydrogenase: KJS93_18600.
- Pyruvate <=> (R)-Lactate. (R)-Lactate + NAD+ <=> Pyruvate + NADH + H+ (R00704, EC 1.1.1.28). Catalysed by D-lactate dehydrogenase: KJS93_17235.
- Pyruvate <=> L-Cysteine. L-Cysteine + H2O <=> Hydrogen sulfide + Pyruvate + Ammonia (R00782, EC 4.4.1.13). Catalysed by cysteine-S-conjugate beta-lyase: KJS93_00480, KJS93_17345.
- L-Cystine <=> Thiocysteine. L-Cystine + H2O <=> Pyruvate + Ammonia + Thiocysteine (R02408, EC 4.4.1.13). Catalysed by cysteine-S-conjugate beta-lyase: KJS93_00480, KJS93_17345.
- L-Cysteate <=> 3-Sulfopyruvate. L-Cysteate + 2-Oxoglutarate <=> 3-Sulfopyruvate + L-Glutamate (R02433, EC 2.6.1.1). Catalysed by aspartate aminotransferase: KJS93_01885, KJS93_09000, KJS93_17545.
- Pyruvate <=> D-Alanine. D-Alanine + 2-Oxoglutarate <=> Pyruvate + D-Glutamate (R01148, EC 2.6.1.21). Catalysed by D-alanine transaminase: KJS93_08000.
- D-Alanine <=> D-Alanyl-D-alanine. ATP + 2 D-Alanine <=> ADP + Orthophosphate + D-Alanyl-D-alanine (R01150, EC 6.3.2.4). Catalysed by D-alanine-D-alanine ligase: KJS93_01055.
- Pyruvate <=> D-Alanine. D-Amino acid + Pyruvate <=> 2-Oxo acid + D-Alanine (R01344, EC 2.6.1.21). Catalysed by D-alanine transaminase: KJS93_08000.
- L-Cysteine <=> D-Cysteine (R00903, EC 5.1.1.10). Catalysed by amino-acid racemase: KJS93_17975.
- 3-Sulfinylpyruvate <=> 3-Sulfino-L-alanine. 3-Sulfino-L-alanine + 2-Oxoglutarate <=> 3-Sulfinylpyruvate + L-Glutamate (R02619, EC 2.6.1.1). Catalysed by aspartate aminotransferase: KJS93_01885, KJS93_09000, KJS93_17545.
- L-Cysteine + [Enzyme]-cysteine <=> [Enzyme]-S-sulfanylcysteine. [Enzyme]-cysteine + L-Cysteine <=> [Enzyme]-S-sulfanylcysteine + L-Alanine (R07460, EC 2.8.1.7). Catalysed by cysteine desulfurase: KJS93_04910, KJS93_13455.
- Taurine <=> Sulfoacetaldehyde. Taurine + 2-Oxoglutarate <=> Sulfoacetaldehyde + L-Glutamate (R01684, EC 2.6.1.55). Catalysed by taurine---2-oxoglutarate transaminase: KJS93_10445.
- Taurine <=> Sulfoacetaldehyde. Taurine + H2O + 2 Ferricytochrome c <=> Sulfoacetaldehyde + Ammonia + 2 Ferrocytochrome c + 2 H+ (R01685, EC 1.4.2.-). Catalysed by taurine dehydrogenase small subunit: KJS93_03595.
- Mercaptopyruvate <=> L-Cysteine. L-Cysteine + 2-Oxoglutarate <=> Mercaptopyruvate + Glutamate (R00896, EC 2.6.1.1). Catalysed by aspartate aminotransferase: KJS93_01885, KJS93_09000, KJS93_17545.
- Phosphoenolpyruvate <=> Pyruvate. Nucleoside triphosphate + Pyruvate <=> NDP + Phosphoenolpyruvate (R02320, EC 2.7.1.40). Catalysed by pyruvate kinase: pyk.
- Oxaloacetate <=> L-Aspartate. L-Aspartate + H2O + Oxygen <=> Oxaloacetate + Ammonia + Hydrogen peroxide (R00357, EC 1.4.3.16). Catalysed by L-aspartate oxidase: nadB.
- Glyoxylate <=> Glycolate. Glycolate + NAD+ <=> Glyoxylate + NADH + H+ (R00717, EC 1.1.1.29). Catalysed by glycerate dehydrogenase: KJS93_01415.
- 2-Oxoglutarate <=> Succinyl-CoA. 2-Oxoglutarate + CoA + NAD+ <=> Succinyl-CoA + CO2 + NADH + H+ (R08549, EC 1.2.1.105). Catalysed by 2-oxoglutarate dehydrogenase E1 component: KJS93_10920; dihydrolipoyl dehydrogenase: lpdA; 2-oxoglutarate dehydrogenase E2 component (dihydrolipoamide succinyltransferase): KJS93_09160, odhB.
- D-Glutamate <=> D-Glutamine. D-Glutamine + H2O <=> D-Glutamate + Ammonia (R01579, EC 3.5.1.2). Catalysed by glutaminase: glsA; phosphoribosylformylglycinamidine synthase subunit PurQ / glutaminase: purQ.
- L-Glutamine <=> D-Glutamine (R00579, EC 5.1.1.10). Catalysed by amino-acid racemase: KJS93_17975.
- (S)-Methylmalonate semialdehyde <=> Propanoyl-CoA. (S)-Methylmalonate semialdehyde + CoA + NAD+ <=> Propanoyl-CoA + CO2 + NADH + H+ (R00935, EC 1.2.1.27). Catalysed by malonate-semialdehyde dehydrogenase (acetylating) / methylmalonate-semialdehyde dehydrogenase: KJS93_20265.
- (S)-Methylmalonate semialdehyde <=> Methylmalonate. (S)-Methylmalonate semialdehyde + NAD+ + H2O <=> Methylmalonate + NADH + H+ (R03869, EC 1.2.1.3). Catalysed by aldehyde dehydrogenase (NAD+): KJS93_19515.
- (S)-Methylmalonate semialdehyde <=> L-3-Aminoisobutanoate. L-3-Aminoisobutanoate + 2-Oxoglutarate <=> (S)-Methylmalonate semialdehyde + L-Glutamate (R04188, EC 2.6.1.22). Catalysed by 4-aminobutyrate aminotransferase / (S)-3-amino-2-methylpropionate transaminase / 5-aminovalerate transaminase: KJS93_15260, KJS93_15280.
- D-Phenylalanine <=> Phenylpyruvate. D-Phenylalanine + H2O + Quinone <=> Phenylpyruvate + Ammonia + Hydroquinone (R01374, EC 1.4.5.1). Catalysed by D-amino-acid dehydrogenase: KJS93_08450, KJS93_15595.
- Phenylpyruvate <=> 2-Hydroxyphenylacetate. Phenylpyruvate + Oxygen <=> 2-Hydroxyphenylacetate + CO2 (R01372, EC 1.13.11.27). Catalysed by 4-hydroxyphenylpyruvate dioxygenase: hppD.
- D-Phenylalanine <=> Phenylpyruvate. D-Phenylalanine + 2-Oxoglutarate <=> Phenylpyruvate + D-Glutamate (R01582, EC 2.6.1.21). Catalysed by D-alanine transaminase: KJS93_08000.
- 2-Phenylacetamide <=> Phenylacetic acid. 2-Phenylacetamide + H2O <=> Phenylacetic acid + Ammonia (R02540, EC 3.5.1.4). Catalysed by amidase: KJS93_07650.
- L-Phenylalanine <=> 2-Phenylacetamide. L-Phenylalanine + Oxygen <=> 2-Phenylacetamide + CO2 (R00698, EC 1.11.1.21). Catalysed by catalase-peroxidase: katG (KJS93_15650).
- L-Phenylalanine <=> Phenethylamine. L-Phenylalanine <=> Phenethylamine + CO2 (R00699, EC 4.1.1.28). Catalysed by aromatic-L-amino-acid/L-tryptophan decarboxylase: KJS93_12360.
- Mandelonitrile <=> Prunasin. Prunasin + H2O <=> Mandelonitrile + D-Glucose (R02558, EC 3.2.1.21). Catalysed by beta-glucosidase: KJS93_03870; beta-glucosidase: KJS93_04450, KJS93_12665.
- Prunasin <=> Amygdalin. Prunasin + D-Glucose <=> Amygdalin + H2O (R02985, EC 3.2.1.21). Catalysed by beta-glucosidase: KJS93_03870; beta-glucosidase: KJS93_04450, KJS93_12665.
- Quercetin <=> Isoquercitrin. Isoquercitrin + H2O <=> Quercetin + beta-D-Glucose (R13065, EC 3.2.1.21). Catalysed by beta-glucosidase: KJS93_03870; beta-glucosidase: KJS93_04450, KJS93_12665.
- 4-Coumaryl alcohol <=> p-Hydroxyphenyl lignin (R04007, EC 1.11.1.21). Catalysed by catalase-peroxidase: katG.
- Coniferyl alcohol <=> Guaiacyl lignin (R02596, EC 1.11.1.21). Catalysed by catalase-peroxidase: katG.
- Sinapyl alcohol <=> Syringyl lignin (R03919, EC 1.11.1.21). Catalysed by catalase-peroxidase: katG.
- Itaconate <=> Itaconyl-CoA. ATP + Itaconate + CoA <=> ADP + Orthophosphate + Itaconyl-CoA (R02404, EC 6.2.1.5). Catalysed by succinyl-CoA synthetase alpha subunit: sucD; succinyl-CoA synthetase beta subunit: sucC.
- Glycerone phosphate <=> Methylglyoxal. Glycerone phosphate <=> Methylglyoxal + Orthophosphate (R01016, EC 4.2.3.3). Catalysed by methylglyoxal synthase: KJS93_16155.
- 2-Deoxy-5-keto-D-gluconic acid 6-phosphate <=> 2-Deoxy-5-keto-D-gluconic acid. 2-Deoxy-5-keto-D-gluconic acid + ATP <=> 2-Deoxy-5-keto-D-gluconic acid 6-phosphate + ADP (R05661, EC 2.7.1.92). Catalysed by 5-dehydro-2-deoxygluconokinase: iolC (KJS93_20255).
- D-Ribulose 5-phosphate <=> D-Ribulose. ATP + D-Ribulose <=> ADP + D-Ribulose 5-phosphate (R01526, EC 2.7.1.16). Catalysed by L-ribulokinase: KJS93_17610.
- GTP <=> Guanosine 3'-diphosphate 5'-triphosphate. ATP + GTP <=> AMP + Guanosine 3'-diphosphate 5'-triphosphate (R00429, EC 2.7.6.5). Catalysed by GTP diphosphokinase / guanosine-3',5'-bis(diphosphate) 3'-diphosphatase: KJS93_21020.
- Guanosine 3'-diphosphate 5'-triphosphate <=> Guanosine 3',5'-bis(diphosphate). Guanosine 3'-diphosphate 5'-triphosphate + H2O <=> Guanosine 3',5'-bis(diphosphate) + Orthophosphate (R03409, EC 3.6.1.11, 3.6.1.40). Catalysed by exopolyphosphatase / guanosine-5'-triphosphate,3'-diphosphate pyrophosphatase: KJS93_08515.
- Guanosine 3',5'-bis(diphosphate) <=> GDP. Guanosine 3',5'-bis(diphosphate) + H2O <=> GDP + Diphosphate (R00336, EC 3.1.7.2). Catalysed by GTP diphosphokinase / guanosine-3',5'-bis(diphosphate) 3'-diphosphatase: KJS93_21020.
- GDP <=> GTP. GTP + Pyruvate <=> GDP + Phosphoenolpyruvate (R00430, EC 2.7.1.40). Catalysed by pyruvate kinase: pyk.
- GTP <=> 3',5'-Cyclic GMP. GTP <=> 3',5'-Cyclic GMP + Diphosphate (R00434, EC 4.6.1.1). Catalysed by adenylate cyclase: KJS93_00355.
- Guanine <=> GMP. GMP + Diphosphate <=> Guanine + 5-Phospho-alpha-D-ribose 1-diphosphate (R01229, EC 2.4.2.8). Catalysed by hypoxanthine phosphoribosyltransferase: hpt (KJS93_11335).
- Xanthine <=> Xanthosine 5'-phosphate. Xanthosine 5'-phosphate + Diphosphate <=> Xanthine + 5-Phospho-alpha-D-ribose 1-diphosphate (R02142, EC 2.4.2.8). Catalysed by hypoxanthine phosphoribosyltransferase: hpt.
- Xanthosine 5'-phosphate <=> Xanthosine. Xanthosine 5'-phosphate + H2O <=> Xanthosine + Orthophosphate (R02719, EC 3.1.3.5). Catalysed by 5'-nucleotidase: KJS93_21680; 5'/3'-nucleotidase: surE.
- Xanthosine <=> Xanthine. Xanthosine + Orthophosphate <=> Xanthine + alpha-D-Ribose 1-phosphate (R02297, EC 2.4.2.1). Catalysed by purine-nucleoside phosphorylase: KJS93_04295.
- dGTP <=> dGMP. dGTP + H2O <=> dGMP + Diphosphate (R01855, EC 3.6.1.-). Catalysed by XTP/dITP diphosphohydrolase: rdgB (KJS93_09475).
- dGTP <=> Deoxyguanosine. dGTP + H2O <=> Deoxyguanosine + Triphosphate (R01856, EC 3.1.5.1). Catalysed by dGTPase: dgt (KJS93_16475).
- Deoxyguanosine <=> dGMP. dGMP + H2O <=> Deoxyguanosine + Orthophosphate (R01968, EC 3.1.3.5). Catalysed by 5'-nucleotidase: KJS93_21680; 5'/3'-nucleotidase: surE.
- Deoxyguanosine <=> Guanine. Deoxyguanosine + Orthophosphate <=> Guanine + 2-Deoxy-D-ribose 1-phosphate (R01969, EC 2.4.2.1). Catalysed by purine-nucleoside phosphorylase: KJS93_04295.
- Dihydrofolate <=> Folate. Dihydrofolate + NAD+ <=> Folate + NADH + H+ (R02235, EC 1.5.1.3). Catalysed by dihydrofolate reductase: KJS93_02040.
- Folate <=> Tetrahydrofolate. Tetrahydrofolate + 2 NAD+ <=> Folate + 2 NADH + 2 H+ (R00937, EC 1.5.1.3). Catalysed by dihydrofolate reductase: KJS93_02040.
- Tetrahydrofolate <=> 10-Formyltetrahydrofolate. 10-Formyltetrahydrofolate + H2O <=> Formate + Tetrahydrofolate (R00944, EC 3.5.1.10). Catalysed by formyltetrahydrofolate deformylase: purU (KJS93_14440).
- Folinic acid <=> 5,10-Methenyltetrahydrofolate. ATP + Folinic acid + H+ <=> ADP + Orthophosphate + 5,10-Methenyltetrahydrofolate (R02301, EC 6.3.3.2). Catalysed by 5-formyltetrahydrofolate cyclo-ligase: KJS93_07700.
- Tetrahydrofolate <=> 10-Formyltetrahydrofolate. L-Methionyl-tRNA + 10-Formyltetrahydrofolate <=> Tetrahydrofolate + N-Formylmethionyl-tRNA (R03940, EC 2.1.2.9). Catalysed by methionyl-tRNA formyltransferase: fmt (KJS93_01145).
- Tetrahydrofolate <=> 5,10-Methenyltetrahydrofolate. 5'-Phosphoribosylglycinamide + 5,10-Methenyltetrahydrofolate + H2O <=> 5'-Phosphoribosyl-N-formylglycinamide + Tetrahydrofolate (R04326, EC 2.1.2.2). Catalysed by phosphoribosylglycinamide formyltransferase 1: KJS93_16025.
- Folate <=> Tetrahydrofolate. Tetrahydrofolate + 2 NADP+ <=> Folate + 2 NADPH + 2 H+ (R00940, EC 1.5.1.3). Catalysed by dihydrofolate reductase: KJS93_02040.
- Dihydrofolate <=> Folate. Dihydrofolate + NADP+ <=> Folate + NADPH + H+ (R02236, EC 1.5.1.3). Catalysed by dihydrofolate reductase: KJS93_02040.
- L-Methionine <=> Methanethiol. O-Acetyl-L-homoserine + Methanethiol <=> L-Methionine + Acetate (R00651, EC 2.5.1.49). Catalysed by O-acetylhomoserine (thiol)-lyase: KJS93_17645.
- Thiosulfate <=> Sulfite. Thiosulfate + Cyanide ion <=> Sulfite + Thiocyanate (R01931, EC 2.8.1.1). Catalysed by thiosulfate sulfurtransferase: KJS93_15740.
- AMP <=> Adenine. AMP + H2O <=> Adenine + D-Ribose 5-phosphate (R00182, EC 3.2.2.4). Catalysed by AMP nucleosidase: KJS93_10865.
- Adenosine <=> Adenine. Adenosine + Orthophosphate <=> Adenine + alpha-D-Ribose 1-phosphate (R01561, EC 2.4.2.1). Catalysed by purine-nucleoside phosphorylase: KJS93_04295.
- ATP <=> 3',5'-Cyclic AMP. ATP <=> 3',5'-Cyclic AMP + Diphosphate (R00089, EC 4.6.1.1). Catalysed by adenylate cyclase: KJS93_00355.
- 3',5'-Cyclic AMP <=> AMP. 3',5'-Cyclic AMP + H2O <=> AMP (R00191, EC 3.1.4.53). Catalysed by 3',5'-cyclic-AMP phosphodiesterase: KJS93_18495.
- dATP <=> dADP. dATP + Pyruvate <=> dADP + Phosphoenolpyruvate (R01138, EC 2.7.1.40). Catalysed by pyruvate kinase: pyk.
- dADP <=> dAMP. ATP + dAMP <=> ADP + dADP (R01547, EC 2.7.4.3). Catalysed by adenylate kinase: KJS93_17400.
- dAMP <=> Deoxyadenosine. dAMP + H2O <=> Deoxyadenosine + Orthophosphate (R02088, EC 3.1.3.5). Catalysed by 5'-nucleotidase: KJS93_21680; 5'/3'-nucleotidase: surE.
- Deoxyadenosine <=> Deoxyinosine. Deoxyadenosine + H2O <=> Deoxyinosine + Ammonia (R02556, EC 3.5.4.4). Catalysed by adenosine deaminase: add.
- Deoxyadenosine <=> Adenine. Deoxyadenosine + Orthophosphate <=> Adenine + 2-Deoxy-D-ribose 1-phosphate (R02557, EC 2.4.2.1). Catalysed by purine-nucleoside phosphorylase: KJS93_04295.
- dAMP <=> Deoxyadenosine. ATP + Deoxyadenosine <=> ADP + dAMP (R02089, EC 2.7.1.76). Catalysed by deoxyadenosine/deoxycytidine kinase: KJS93_11195.
- L-Methionine <=> Methanethiol. L-Methionine + H2O <=> Methanethiol + Ammonia + 2-Oxobutanoate (R00654, EC 4.4.1.11). Catalysed by methionine-gamma-lyase: KJS93_01605.
- L-Methionine <=> L-Methionine S-oxide. L-Methionine + Thioredoxin disulfide + H2O <=> L-Methionine S-oxide + Thioredoxin (R02025, EC 1.8.4.14). Catalysed by L-methionine (R)-S-oxide reductase: KJS93_02030.
- Cob(I)yrinate a,c diamide <=> Adenosyl cobyrinate a,c diamide. Cob(I)yrinate a,c diamide + ATP <=> Adenosyl cobyrinate a,c diamide + Triphosphate (R05220, EC 2.5.1.17). Catalysed by cob(I)alamin adenosyltransferase: KJS93_11215.
- Hypoxanthine <=> Adenine. Adenine + H2O <=> Hypoxanthine + Ammonia (R01244, EC 3.5.4.2). Catalysed by adenine deaminase: ade (KJS93_12950).
- Hypoxanthine <=> Deoxyinosine. Deoxyinosine + Orthophosphate <=> Hypoxanthine + 2-Deoxy-D-ribose 1-phosphate (R02748, EC 2.4.2.1). Catalysed by purine-nucleoside phosphorylase: KJS93_04295.
- IMP <=> Hypoxanthine. IMP + Diphosphate <=> Hypoxanthine + 5-Phospho-alpha-D-ribose 1-diphosphate (R01132, EC 2.4.2.8). Catalysed by hypoxanthine phosphoribosyltransferase: hpt.
- Dimethylallyl diphosphate <=> tRNA containing 6-isopentenyladenosine. Dimethylallyl diphosphate + tRNA adenine <=> Diphosphate + tRNA containing 6-isopentenyladenosine (R01122, EC 2.5.1.75). Catalysed by tRNA dimethylallyltransferase: miaA (KJS93_04445).

This pathway is Metabolic pathways - Flavihumibacter fluvii.
KEGG pathway flc01100
